Biotin metabolism in Brevundimonas subvibrioides ATCC 15264
Subsystem of KBase model GCF_000144605.1, a genome-scale metabolic model of Brevundimonas subvibrioides ATCC 15264. It holds 3 reactions and 3 genes.
The model file names no subsystems; reactions are grouped by the subsystem or pathway that their identifiers have in BiGG, VMH, KEGG or MetaCyc, so a group may be only a fragment of its pathway.

1. 6-Carboxyhexanoyl-CoA:L-alanine C-carboxyhexanoyltransferase (decarboxylating) (rxn02297_c0), EC 2.3.1.47
   L-Alanine + H+ + Pimeloyl-CoA -> CoA + CO2 + 8-Amino-7-oxononanoate  (cytosol)
   Genes: BRESU_RS14080

2. S-Adenosyl-L-methionine:8-amino-7-oxononanoate aminotransferase (rxn02312_c0), EC 2.6.1.62
   S-Adenosyl-L-methionine + 8-Amino-7-oxononanoate <-> 7-8-Diaminononanoate + S-Adenosyl-4-methylthio-2-oxobutanoate  (cytosol)
   Genes: BRESU_RS14070

3. 7,8-Diaminononanoate:carbon-dioxide cyclo-ligase (rxn02277_c0), EC 6.3.3.3
   ATP + CO2 + 7-8-Diaminononanoate -> ADP + Phosphate + 3 H+ + Dethiobiotin  (cytosol)
   Genes: BRESU_RS14075

Genes: BRESU_RS14070, BRESU_RS14075, BRESU_RS14080